EMBL GEMs Calothrix sp PCC 6303: Histidine metabolism
Organism: Calothrix sp PCC 6303
12 reactions and 12 genes.
The model file names no subsystems; reactions are grouped by the subsystem or pathway that their identifiers have in BiGG, VMH, KEGG or MetaCyc, so a group may be only a fragment of its pathway.

reaction | equation | compartment | EC | gene rule | PMID
ALLTAHr: Allantoate amidinohydrolase  reversible | Allantoate + H2O ⇌ (-)-Ureidoglycolate + Urea | cytosol | 3.5.3.4 | - | -
NFORGLUAH: N-Formyl-L-glutamate amidohydrolase | H2O + N-Formyl-L-glutamate → Formate + L-Glutamate + 2 H+ | cytosol | 3.5.1.68 | - | -
HSTPT: Histidinol-phosphate transaminase | L-Glutamate + 3-(Imidazol-4-yl)-2-oxopropyl phosphate → 2-Oxoglutarate + L-Histidinol phosphate | cytosol | 2.6.1.9 | WP_015200716.1 | -
HISTP: Histidinol-phosphatase | H2O + L-Histidinol phosphate → L-Histidinol + Phosphate | cytosol | 3.1.3.15 | WP_015196278.1 | -
HISTD: Histidinol dehydrogenase | H2O + L-Histidinol + 2 NAD+ → 3 H+ + L-Histidine + 2 NADH | cytosol | 1.1.1.23 | WP_015198597.1 or WP_015200207.1 | -
PRPPS: Phosphoribosylpyrophosphate synthetase | ATP + Alpha-D-Ribose 5-phosphate ⇌ AMP + H+ + 5-Phospho-alpha-D-ribose 1-diphosphate | cytosol | 2.7.6.1 | WP_015196866.1 | -
ATPPRT: ATP phosphoribosyltransferase | ATP + 5-Phospho-alpha-D-ribose 1-diphosphate → Diphosphate + 1-(5-Phosphoribosyl)-ATP | cytosol | 2.4.2.17 | WP_015197018.1 | -
PRATPP: Phosphoribosyl-ATP pyrophosphatase | H2O + 1-(5-Phosphoribosyl)-ATP → H+ + Diphosphate + 1-(5-Phosphoribosyl)-AMP | cytosol | 3.6.1.31 | WP_015200388.1 | -
PRAMPC: Phosphoribosyl-AMP cyclohydrolase | H2O + 1-(5-Phosphoribosyl)-AMP → 1-(5-Phosphoribosyl)-5-[(5-phosphoribosylamino)methylideneamino]imidazole-4-carboxamide | cytosol | 3.5.4.19 | WP_015197358.1 or WP_015200388.1 | -
PRMICI: 1-(5-phosphoribosyl)-5-[(5-phosphoribosylamino)methylideneamino)imidazole-4-carboxamide isomerase | 1-(5-Phosphoribosyl)-5-[(5-phosphoribosylamino)methylideneamino]imidazole-4-carboxamide ⇌ 5-[(5-phospho-1-deoxyribulos-1-ylamino)methylideneamino]-1-(5-phosphoribosyl)imidazole-4-carboxamide | cytosol | 5.3.1.16 | WP_015200014.1 | -
IG3PS: Imidazole-glycerol-3-phosphate synthase | L-Glutamine + 5-[(5-phospho-1-deoxyribulos-1-ylamino)methylideneamino]-1-(5-phosphoribosyl)imidazole-4-carboxamide → 5-Amino-1-(5-Phospho-D-ribosyl)imidazole-4-carboxamide + D-erythro-1-(Imidazol-4-yl)glycerol 3-phosphate + L-Glutamate + H+ | cytosol | 4.1.3.- | WP_015197656.1 or WP_015199908.1 | -
IGPDH: Imidazoleglycerol-phosphate dehydratase | D-erythro-1-(Imidazol-4-yl)glycerol 3-phosphate → H2O + 3-(Imidazol-4-yl)-2-oxopropyl phosphate | cytosol | 4.2.1.19 | WP_015198849.1 | -